De Novo Triacylglycerol Biosynthesis TG(22:0/22:0/15:0) (PW160111)

Organism: Bos taurus
Category: Metabolic
Propagated by homology from PW027395

Summary
A triglyceride (TG, triacylglycerol, TAG, or triacylglyceride) is an ester derived from glycerol and three fatty acids. Triglycerides are the main constituents of body fat in humans and other animals, as well as vegetable fat. They are also present in the blood to enable the bidirectional transference of adipose fat and blood glucose from the liver, and are a major component of human skin oils. (Wikipedia) De novo biosynthesis of triglycerides is also known as the phosphatidic acid pathway, and it is mainly associated with the liver and adipose tissue. All membrane-localized enzymes are coloured dark green in the image. First, dihydroxyacetone phosphate (or glycerone phosphate) from glycolysis is used by the cytosolic enzyme glycerol-3-phosphate dehydrogenase [NAD(+)] to synthesize sn-glycerol 3-phosphate. Second, the mitochondrial outer membrane enzyme glycerol-3-phosphate acyltransferase esterifies an acyl-group to the sn-1 position of sn-glycerol 3-phosphate to form 1-acyl-sn-glycerol 3-phosphate (lysophosphatidic acid or LPA). The next three steps are localized to the endoplasmic reticulum membrane. The enzyme 1-acyl-sn-glycerol-3-phosphate acyltransferase converts LPA into phosphatidic acid (1,2-diacyl-sn-glycerol 3-phosphate) by esterifying an acyl-group to the sn-2 position of the glycerol backbone. Next, magnesium-dependent phosphatidate phosphatase catalyzes the conversion of phosphatidic acid into diacylglycerol. Last, the enzyme diacylglycerol O-acyltransferase synthesizes triacylglycerol from diacylglycerol and a fatty acyl-CoA.

Reactions among these elements
1. Dihydroxyacetone phosphate + NADH => Glycerol 3-phosphate + NAD; catalyst: Glycerol-3-phosphate dehydrogenase [NAD(+)], cytoplasmic (GPD1)
2. Docosanoyl-CoA + Glycerol 3-phosphate => Coenzyme A + LysoPA(22:0/0:0); catalyst: Glycerol-3-phosphate acyltransferase (GNPAT)
3. LysoPA(22:0/0:0) + Docosanoyl-CoA => Coenzyme A + PA(22:0/22:0); catalyst: 1-Acyl-sn-glycerol-3-phosphate acyltransferase (AGPAT1)
4. PA(22:0/22:0) + Water => DG(22:0/22:0/0:0) + Phosphate; catalyst: Phosphatidate phosphatase
5. DG(22:0/22:0/0:0) + Pentadecanoyl-CoA => TG(22:0/22:0/15:0) + Coenzyme A; catalyst: Diacylglycerol O-acyltransferase

Proteins
Glycerol-3-phosphate dehydrogenase [NAD(+)], cytoplasmic (GPD1, Q5EA88)

Metabolites
Coenzyme A; DG(22:0/22:0/0:0); Dihydroxyacetone phosphate; Docosanoyl-CoA; Glycerol 3-phosphate; Hydrogen Ion; LysoPA(22:0/0:0); NAD; NADH; PA(22:0/22:0); Pentadecanoyl-CoA; Phosphate; TG(22:0/22:0/15:0); Water